One subsystem of The Consensus Genome-Scale Metabolic Model of Yeast (vttresearch/Comp2GPR), a genome-scale metabolic model of Saccharomyces cerevisiae S288C: 78 reactions and 3 genes.

- laurate [endoplasmic reticulum membrane] <-> laurate [lipid particle]. laurate transport, ER membrane-lipid particle, encoded by CDC48 [YDL126C] or SPF1 [YEL031W] or KAR2 [YJL034W].
- myristate [endoplasmic reticulum membrane] <-> myristate [lipid particle]. myristate transport, ER membrane-lipid particle, encoded by CDC48 [YDL126C] or SPF1 [YEL031W] or KAR2 [YJL034W].
- lignoceric acid [endoplasmic reticulum membrane] <-> lignoceric acid [lipid particle]. lignoceric acid transport, ER membrane-lipid particle, encoded by CDC48 [YDL126C] or SPF1 [YEL031W] or KAR2 [YJL034W].
- cerotic acid [endoplasmic reticulum membrane] <-> cerotic acid [lipid particle]. cerotic acid transport, ER membrane-lipid particle, encoded by CDC48 [YDL126C] or SPF1 [YEL031W] or KAR2 [YJL034W].
- triglyceride (1-16:0, 2-16:1, 3-16:0) [endoplasmic reticulum membrane] <-> triglyceride (1-16:0, 2-16:1, 3-16:0) [lipid particle]. TAG (1-16:0, 2-16:1, 3-16:0) transport, ER membrane-lipid particle, encoded by CDC48 [YDL126C] or SPF1 [YEL031W] or KAR2 [YJL034W].
- triglyceride (1-16:0, 2-16:1, 3-16:1) [endoplasmic reticulum membrane] <-> triglyceride (1-16:0, 2-16:1, 3-16:1) [lipid particle]. TAG (1-16:0, 2-16:1, 3-16:1) transport, ER membrane-lipid particle, encoded by CDC48 [YDL126C] or SPF1 [YEL031W] or KAR2 [YJL034W].
- triglyceride (1-16:0, 2-16:1, 3-18:0) [endoplasmic reticulum membrane] <-> triglyceride (1-16:0, 2-16:1, 3-18:0) [lipid particle]. TAG (1-16:0, 2-16:1, 3-18:0) transport, ER membrane-lipid particle, encoded by CDC48 [YDL126C] or SPF1 [YEL031W] or KAR2 [YJL034W].
- triglyceride (1-16:0, 2-16:1, 3-18:1) [endoplasmic reticulum membrane] <-> triglyceride (1-16:0, 2-16:1, 3-18:1) [lipid particle]. TAG (1-16:0, 2-16:1, 3-18:1) transport, ER membrane-lipid particle, encoded by CDC48 [YDL126C] or SPF1 [YEL031W] or KAR2 [YJL034W].
- triglyceride (1-16:1, 2-16:1, 3-16:0) [endoplasmic reticulum membrane] <-> triglyceride (1-16:1, 2-16:1, 3-16:0) [lipid particle]. TAG (1-16:1, 2-16:1, 3-16:0) transport, ER membrane-lipid particle, encoded by CDC48 [YDL126C] or SPF1 [YEL031W] or KAR2 [YJL034W].
- triglyceride (1-16:1, 2-16:1, 3-16:1) [endoplasmic reticulum membrane] <-> triglyceride (1-16:1, 2-16:1, 3-16:1) [lipid particle]. TAG (1-16:1, 2-16:1, 3-16:1) transport, ER membrane-lipid particle, encoded by CDC48 [YDL126C] or SPF1 [YEL031W] or KAR2 [YJL034W].
- triglyceride (1-16:1, 2-16:1, 3-18:0) [endoplasmic reticulum membrane] <-> triglyceride (1-16:1, 2-16:1, 3-18:0) [lipid particle]. TAG (1-16:1, 2-16:1, 3-18:0) transport, ER membrane-lipid particle, encoded by CDC48 [YDL126C] or SPF1 [YEL031W] or KAR2 [YJL034W].
- triglyceride (1-16:1, 2-16:1, 3-18:1) [endoplasmic reticulum membrane] <-> triglyceride (1-16:1, 2-16:1, 3-18:1) [lipid particle]. TAG (1-16:1, 2-16:1, 3-18:1) transport, ER membrane-lipid particle, encoded by CDC48 [YDL126C] or SPF1 [YEL031W] or KAR2 [YJL034W].
- triglyceride (1-18:0, 2-16:1, 3-16:0) [endoplasmic reticulum membrane] <-> triglyceride (1-18:0, 2-16:1, 3-16:0) [lipid particle]. TAG (1-18:0, 2-16:1, 3-16:0) transport, ER membrane-lipid particle, encoded by CDC48 [YDL126C] or SPF1 [YEL031W] or KAR2 [YJL034W].
- triglyceride (1-18:0, 2-16:1, 3-16:1) [endoplasmic reticulum membrane] <-> triglyceride (1-18:0, 2-16:1, 3-16:1) [lipid particle]. TAG (1-18:0, 2-16:1, 3-16:1) transport, ER membrane-lipid particle, encoded by CDC48 [YDL126C] or SPF1 [YEL031W] or KAR2 [YJL034W].
- triglyceride (1-18:0, 2-16:1, 3-18:0) [endoplasmic reticulum membrane] <-> triglyceride (1-18:0, 2-16:1, 3-18:0) [lipid particle]. TAG (1-18:0, 2-16:1, 3-18:0) transport, ER membrane-lipid particle, encoded by CDC48 [YDL126C] or SPF1 [YEL031W] or KAR2 [YJL034W].
- triglyceride (1-18:0, 2-16:1, 3-18:1) [endoplasmic reticulum membrane] <-> triglyceride (1-18:0, 2-16:1, 3-18:1) [lipid particle]. TAG (1-18:0, 2-16:1, 3-18:1) transport, ER membrane-lipid particle, encoded by CDC48 [YDL126C] or SPF1 [YEL031W] or KAR2 [YJL034W].
- triglyceride (1-18:1, 2-16:1, 3-16:0) [endoplasmic reticulum membrane] <-> triglyceride (1-18:1, 2-16:1, 3-16:0) [lipid particle]. TAG (1-18:1, 2-16:1, 3-16:0) transport, ER membrane-lipid particle, encoded by CDC48 [YDL126C] or SPF1 [YEL031W] or KAR2 [YJL034W].
- triglyceride (1-18:1, 2-16:1, 3-16:1) [endoplasmic reticulum membrane] <-> triglyceride (1-18:1, 2-16:1, 3-16:1) [lipid particle]. TAG (1-18:1, 2-16:1, 3-16:1) transport, ER membrane-lipid particle, encoded by CDC48 [YDL126C] or SPF1 [YEL031W] or KAR2 [YJL034W].
- triglyceride (1-18:1, 2-16:1, 3-18:0) [endoplasmic reticulum membrane] <-> triglyceride (1-18:1, 2-16:1, 3-18:0) [lipid particle]. TAG (1-18:1, 2-16:1, 3-18:0) transport, ER membrane-lipid particle, encoded by CDC48 [YDL126C] or SPF1 [YEL031W] or KAR2 [YJL034W].
- triglyceride (1-18:1, 2-16:1, 3-18:1) [endoplasmic reticulum membrane] <-> triglyceride (1-18:1, 2-16:1, 3-18:1) [lipid particle]. TAG (1-18:1, 2-16:1, 3-18:1) transport, ER membrane-lipid particle, encoded by CDC48 [YDL126C] or SPF1 [YEL031W] or KAR2 [YJL034W].
- triglyceride (1-16:0, 2-18:1, 3-16:0) [endoplasmic reticulum membrane] <-> triglyceride (1-16:0, 2-18:1, 3-16:0) [lipid particle]. TAG (1-16:0, 2-18:1, 3-16:0) transport, ER membrane-lipid particle, encoded by CDC48 [YDL126C] or SPF1 [YEL031W] or KAR2 [YJL034W].
- triglyceride (1-16:0, 2-18:1, 3-16:1) [endoplasmic reticulum membrane] <-> triglyceride (1-16:0, 2-18:1, 3-16:1) [lipid particle]. TAG (1-16:0, 2-18:1, 3-16:1) transport, ER membrane-lipid particle, encoded by CDC48 [YDL126C] or SPF1 [YEL031W] or KAR2 [YJL034W].
- triglyceride (1-16:0, 2-18:1, 3-18:0) [endoplasmic reticulum membrane] <-> triglyceride (1-16:0, 2-18:1, 3-18:0) [lipid particle]. TAG (1-16:0, 2-18:1, 3-18:0) transport, ER membrane-lipid particle, encoded by CDC48 [YDL126C] or SPF1 [YEL031W] or KAR2 [YJL034W].
- triglyceride (1-16:0, 2-18:1, 3-18:1) [endoplasmic reticulum membrane] <-> triglyceride (1-16:0, 2-18:1, 3-18:1) [lipid particle]. TAG (1-16:0, 2-18:1, 3-18:1) transport, ER membrane-lipid particle, encoded by CDC48 [YDL126C] or SPF1 [YEL031W] or KAR2 [YJL034W].
- triglyceride (1-16:1, 2-18:1, 3-16:0) [endoplasmic reticulum membrane] <-> triglyceride (1-16:1, 2-18:1, 3-16:0) [lipid particle]. TAG (1-16:1, 2-18:1, 3-16:0) transport, ER membrane-lipid particle, encoded by CDC48 [YDL126C] or SPF1 [YEL031W] or KAR2 [YJL034W].
- triglyceride (1-16:1, 2-18:1, 3-16:1) [endoplasmic reticulum membrane] <-> triglyceride (1-16:1, 2-18:1, 3-16:1) [lipid particle]. TAG (1-16:1, 2-18:1, 3-16:1) transport, ER membrane-lipid particle, encoded by CDC48 [YDL126C] or SPF1 [YEL031W] or KAR2 [YJL034W].
- triglyceride (1-16:1, 2-18:1, 3-18:0) [endoplasmic reticulum membrane] <-> triglyceride (1-16:1, 2-18:1, 3-18:0) [lipid particle]. TAG (1-16:1, 2-18:1, 3-18:0) transport, ER membrane-lipid particle, encoded by CDC48 [YDL126C] or SPF1 [YEL031W] or KAR2 [YJL034W].
- triglyceride (1-16:1, 2-18:1, 3-18:1) [endoplasmic reticulum membrane] <-> triglyceride (1-16:1, 2-18:1, 3-18:1) [lipid particle]. TAG (1-16:1, 2-18:1, 3-18:1) transport, ER membrane-lipid particle, encoded by CDC48 [YDL126C] or SPF1 [YEL031W] or KAR2 [YJL034W].
- triglyceride (1-18:0, 2-18:1, 3-16:0) [endoplasmic reticulum membrane] <-> triglyceride (1-18:0, 2-18:1, 3-16:0) [lipid particle]. TAG (1-18:0, 2-18:1, 3-16:0) transport, ER membrane-lipid particle, encoded by CDC48 [YDL126C] or SPF1 [YEL031W] or KAR2 [YJL034W].
- triglyceride (1-18:0, 2-18:1, 3-16:1) [endoplasmic reticulum membrane] <-> triglyceride (1-18:0, 2-18:1, 3-16:1) [lipid particle]. TAG (1-18:0, 2-18:1, 3-16:1) transport, ER membrane-lipid particle, encoded by CDC48 [YDL126C] or SPF1 [YEL031W] or KAR2 [YJL034W].
- triglyceride (1-18:0, 2-18:1, 3-18:0) [endoplasmic reticulum membrane] <-> triglyceride (1-18:0, 2-18:1, 3-18:0) [lipid particle]. TAG (1-18:0, 2-18:1, 3-18:0) transport, ER membrane-lipid particle, encoded by CDC48 [YDL126C] or SPF1 [YEL031W] or KAR2 [YJL034W].
- triglyceride (1-18:0, 2-18:1, 3-18:1) [endoplasmic reticulum membrane] <-> triglyceride (1-18:0, 2-18:1, 3-18:1) [lipid particle]. TAG (1-18:0, 2-18:1, 3-18:1) transport, ER membrane-lipid particle, encoded by CDC48 [YDL126C] or SPF1 [YEL031W] or KAR2 [YJL034W].
- triglyceride (1-18:1, 2-18:1, 3-16:0) [endoplasmic reticulum membrane] <-> triglyceride (1-18:1, 2-18:1, 3-16:0) [lipid particle]. TAG (1-18:1, 2-18:1, 3-16:0) transport, ER membrane-lipid particle, encoded by CDC48 [YDL126C] or SPF1 [YEL031W] or KAR2 [YJL034W].
- triglyceride (1-18:1, 2-18:1, 3-16:1) [endoplasmic reticulum membrane] <-> triglyceride (1-18:1, 2-18:1, 3-16:1) [lipid particle]. TAG (1-18:1, 2-18:1, 3-16:1) transport, ER membrane-lipid particle, encoded by CDC48 [YDL126C] or SPF1 [YEL031W] or KAR2 [YJL034W].
- triglyceride (1-18:1, 2-18:1, 3-18:0) [endoplasmic reticulum membrane] <-> triglyceride (1-18:1, 2-18:1, 3-18:0) [lipid particle]. TAG (1-18:1, 2-18:1, 3-18:0) transport, ER membrane-lipid particle, encoded by CDC48 [YDL126C] or SPF1 [YEL031W] or KAR2 [YJL034W].
- triglyceride (1-18:1, 2-18:1, 3-18:1) [endoplasmic reticulum membrane] <-> triglyceride (1-18:1, 2-18:1, 3-18:1) [lipid particle]. TAG (1-18:1, 2-18:1, 3-18:1) transport, ER membrane-lipid particle, encoded by CDC48 [YDL126C] or SPF1 [YEL031W] or KAR2 [YJL034W].
- episterol [endoplasmic reticulum membrane] <-> episterol [lipid particle]. episterol transport, ER membrane-lipid particle, encoded by CDC48 [YDL126C] or SPF1 [YEL031W] or KAR2 [YJL034W].
- fecosterol [endoplasmic reticulum membrane] <-> fecosterol [lipid particle]. fecosterol transport, ER membrane-lipid particle, encoded by CDC48 [YDL126C] or SPF1 [YEL031W] or KAR2 [YJL034W].
- lanosterol [endoplasmic reticulum membrane] <-> lanosterol [lipid particle]. lanosterol transport, ER membrane-lipid particle, encoded by CDC48 [YDL126C] or SPF1 [YEL031W] or KAR2 [YJL034W].
- zymosterol [endoplasmic reticulum membrane] <-> zymosterol [lipid particle]. zymosterol transport, ER membrane-lipid particle, encoded by CDC48 [YDL126C] or SPF1 [YEL031W] or KAR2 [YJL034W].
- ergosteryl palmitoleate [endoplasmic reticulum membrane] <-> ergosteryl palmitoleate [lipid particle]. ergosteryl palmitoleate transport, ER membrane-lipid particle, encoded by CDC48 [YDL126C] or SPF1 [YEL031W] or KAR2 [YJL034W].
- ergosteryl oleate [endoplasmic reticulum membrane] <-> ergosteryl oleate [lipid particle]. ergosteryl oleate transport, ER membrane-lipid particle, encoded by CDC48 [YDL126C] or SPF1 [YEL031W] or KAR2 [YJL034W].
- episteryl palmitoleate [endoplasmic reticulum membrane] <-> episteryl palmitoleate [lipid particle]. episteryl palmitoleate transport, ER membrane-lipid particle, encoded by CDC48 [YDL126C] or SPF1 [YEL031W] or KAR2 [YJL034W].
- episteryl oleate [endoplasmic reticulum membrane] <-> episteryl oleate [lipid particle]. episteryl oleate transport, ER membrane-lipid particle, encoded by CDC48 [YDL126C] or SPF1 [YEL031W] or KAR2 [YJL034W].
- fecosteryl palmitoleate [endoplasmic reticulum membrane] <-> fecosteryl palmitoleate [lipid particle]. fecosteryl palmitoleate transport, ER membrane-lipid particle, encoded by CDC48 [YDL126C] or SPF1 [YEL031W] or KAR2 [YJL034W].
- fecosteryl oleate [endoplasmic reticulum membrane] <-> fecosteryl oleate [lipid particle]. fecosteryl oleate transport, ER membrane-lipid particle, encoded by CDC48 [YDL126C] or SPF1 [YEL031W] or KAR2 [YJL034W].
- lanosteryl palmitoleate [endoplasmic reticulum membrane] <-> lanosteryl palmitoleate [lipid particle]. lanosteryl palmitoleate transport, ER membrane-lipid particle, encoded by CDC48 [YDL126C] or SPF1 [YEL031W] or KAR2 [YJL034W].
- lanosteryl oleate [endoplasmic reticulum membrane] <-> lanosteryl oleate [lipid particle]. lanosteryl oleate transport, ER membrane-lipid particle, encoded by CDC48 [YDL126C] or SPF1 [YEL031W] or KAR2 [YJL034W].
- zymosteryl palmitoleate [endoplasmic reticulum membrane] <-> zymosteryl palmitoleate [lipid particle]. zymosteryl palmitoleate transport, ER membrane-lipid particle, encoded by CDC48 [YDL126C] or SPF1 [YEL031W] or KAR2 [YJL034W].
- zymosteryl oleate [endoplasmic reticulum membrane] <-> zymosteryl oleate [lipid particle]. zymosteryl oleate transport, ER membrane-lipid particle, encoded by CDC48 [YDL126C] or SPF1 [YEL031W] or KAR2 [YJL034W].
- phosphatidylcholine (1-16:0, 2-16:1) [endoplasmic reticulum membrane] <-> phosphatidylcholine (1-16:0, 2-16:1) [lipid particle]. phosphatidylcholine (1-16:0, 2-16:1) transport, ER membrane-lipid particle, encoded by CDC48 [YDL126C] or SPF1 [YEL031W] or KAR2 [YJL034W].
- phosphatidylcholine (1-16:1, 2-16:1) [endoplasmic reticulum membrane] <-> phosphatidylcholine (1-16:1, 2-16:1) [lipid particle]. phosphatidylcholine (1-16:1, 2-16:1) transport, ER membrane-lipid particle, encoded by CDC48 [YDL126C] or SPF1 [YEL031W] or KAR2 [YJL034W].
- phosphatidylcholine (1-18:0, 2-16:1) [endoplasmic reticulum membrane] <-> phosphatidylcholine (1-18:0, 2-16:1) [lipid particle]. phosphatidylcholine (1-18:0, 2-16:1) transport, ER membrane-lipid particle, encoded by CDC48 [YDL126C] or SPF1 [YEL031W] or KAR2 [YJL034W].
- phosphatidylcholine (1-18:1, 2-16:1) [endoplasmic reticulum membrane] <-> phosphatidylcholine (1-18:1, 2-16:1) [lipid particle]. phosphatidylcholine (1-18:1, 2-16:1) transport, ER membrane-lipid particle, encoded by CDC48 [YDL126C] or SPF1 [YEL031W] or KAR2 [YJL034W].
- phosphatidylcholine (1-16:0, 2-18:1) [endoplasmic reticulum membrane] <-> phosphatidylcholine (1-16:0, 2-18:1) [lipid particle]. phosphatidylcholine (1-16:0, 2-18:1) transport, ER membrane-lipid particle, encoded by CDC48 [YDL126C] or SPF1 [YEL031W] or KAR2 [YJL034W].
- phosphatidylcholine (1-16:1, 2-18:1) [endoplasmic reticulum membrane] <-> phosphatidylcholine (1-16:1, 2-18:1) [lipid particle]. phosphatidylcholine (1-16:1, 2-18:1) transport, ER membrane-lipid particle, encoded by CDC48 [YDL126C] or SPF1 [YEL031W] or KAR2 [YJL034W].
- phosphatidylcholine (1-18:0, 2-18:1) [endoplasmic reticulum membrane] <-> phosphatidylcholine (1-18:0, 2-18:1) [lipid particle]. phosphatidylcholine (1-18:0, 2-18:1) transport, ER membrane-lipid particle, encoded by CDC48 [YDL126C] or SPF1 [YEL031W] or KAR2 [YJL034W].
- phosphatidylcholine (1-18:1, 2-18:1) [endoplasmic reticulum membrane] <-> phosphatidylcholine (1-18:1, 2-18:1) [lipid particle]. phosphatidylcholine (1-18:1, 2-18:1) transport, ER membrane-lipid particle, encoded by CDC48 [YDL126C] or SPF1 [YEL031W] or KAR2 [YJL034W].
- phosphatidylethanolamine (1-16:0, 2-16:1) [endoplasmic reticulum membrane] <-> phosphatidylethanolamine (1-16:0, 2-16:1) [lipid particle]. phosphatidylethanolamine (1-16:0, 2-16:1) transport, ER membrane-lipid particle, encoded by CDC48 [YDL126C] or SPF1 [YEL031W] or KAR2 [YJL034W].
- phosphatidylethanolamine (1-16:1, 2-16:1) [endoplasmic reticulum membrane] <-> phosphatidylethanolamine (1-16:1, 2-16:1) [lipid particle]. phosphatidylethanolamine (1-16:1, 2-16:1) transport, ER membrane-lipid particle, encoded by CDC48 [YDL126C] or SPF1 [YEL031W] or KAR2 [YJL034W].
- phosphatidylethanolamine (1-18:0, 2-16:1) [endoplasmic reticulum membrane] <-> phosphatidylethanolamine (1-18:0, 2-16:1) [lipid particle]. phosphatidylethanolamine (1-18:0, 2-16:1) transport, ER membrane-lipid particle, encoded by CDC48 [YDL126C] or SPF1 [YEL031W] or KAR2 [YJL034W].
- phosphatidylethanolamine (1-18:1, 2-16:1) [endoplasmic reticulum membrane] <-> phosphatidylethanolamine (1-18:1, 2-16:1) [lipid particle]. phosphatidylethanolamine (1-18:1, 2-16:1) transport, ER membrane-lipid particle, encoded by CDC48 [YDL126C] or SPF1 [YEL031W] or KAR2 [YJL034W].
- phosphatidylethanolamine (1-16:0, 2-18:1) [endoplasmic reticulum membrane] <-> phosphatidylethanolamine (1-16:0, 2-18:1) [lipid particle]. phosphatidylethanolamine (1-16:0, 2-18:1) transport, ER membrane-lipid particle, encoded by CDC48 [YDL126C] or SPF1 [YEL031W] or KAR2 [YJL034W].
- phosphatidylethanolamine (1-16:1, 2-18:1) [endoplasmic reticulum membrane] <-> phosphatidylethanolamine (1-16:1, 2-18:1) [lipid particle]. phosphatidylethanolamine (1-16:1, 2-18:1) transport, ER membrane-lipid particle, encoded by CDC48 [YDL126C] or SPF1 [YEL031W] or KAR2 [YJL034W].
- phosphatidylethanolamine (1-18:0, 2-18:1) [endoplasmic reticulum membrane] <-> phosphatidylethanolamine (1-18:0, 2-18:1) [lipid particle]. phosphatidylethanolamine (1-18:0, 2-18:1) transport, ER membrane-lipid particle, encoded by CDC48 [YDL126C] or SPF1 [YEL031W] or KAR2 [YJL034W].
- phosphatidylethanolamine (1-18:1, 2-18:1) [endoplasmic reticulum membrane] <-> phosphatidylethanolamine (1-18:1, 2-18:1) [lipid particle]. phosphatidylethanolamine (1-18:1, 2-18:1) transport, ER membrane-lipid particle, encoded by CDC48 [YDL126C] or SPF1 [YEL031W] or KAR2 [YJL034W].
- 1-acylglycerophosphocholine (16:0) [endoplasmic reticulum membrane] <-> 1-acylglycerophosphocholine (16:0) [lipid particle]. 1-acylglycerophosphocholine (16:0) transport, ER membrane-lipid particle, encoded by CDC48 [YDL126C] or SPF1 [YEL031W] or KAR2 [YJL034W].
- 1-acylglycerophosphocholine (16:1) [endoplasmic reticulum membrane] <-> 1-acylglycerophosphocholine (16:1) [lipid particle]. 1-acylglycerophosphocholine (16:1) transport, ER membrane-lipid particle, encoded by CDC48 [YDL126C] or SPF1 [YEL031W] or KAR2 [YJL034W].
- 1-acylglycerophosphocholine (18:0) [endoplasmic reticulum membrane] <-> 1-acylglycerophosphocholine (18:0) [lipid particle]. 1-acylglycerophosphocholine (18:0) transport, ER membrane-lipid particle, encoded by CDC48 [YDL126C] or SPF1 [YEL031W] or KAR2 [YJL034W].
- 1-acylglycerophosphocholine (18:1) [endoplasmic reticulum membrane] <-> 1-acylglycerophosphocholine (18:1) [lipid particle]. 1-acylglycerophosphocholine (18:1) transport, ER membrane-lipid particle, encoded by CDC48 [YDL126C] or SPF1 [YEL031W] or KAR2 [YJL034W].
- 1-acylglycerophosphoethanolamine (16:0) [endoplasmic reticulum membrane] <-> 1-acylglycerophosphoethanolamine (16:0) [lipid particle]. 1-acylglycerophosphoethanolamine (16:0) transport, ER membrane-lipid particle, encoded by CDC48 [YDL126C] or SPF1 [YEL031W] or KAR2 [YJL034W].
- 1-acylglycerophosphoethanolamine (16:1) [endoplasmic reticulum membrane] <-> 1-acylglycerophosphoethanolamine (16:1) [lipid particle]. 1-acylglycerophosphoethanolamine (16:1) transport, ER membrane-lipid particle, encoded by CDC48 [YDL126C] or SPF1 [YEL031W] or KAR2 [YJL034W].
- 1-acylglycerophosphoethanolamine (18:0) [endoplasmic reticulum membrane] <-> 1-acylglycerophosphoethanolamine (18:0) [lipid particle]. 1-acylglycerophosphoethanolamine (18:0) transport, ER membrane-lipid particle, encoded by CDC48 [YDL126C] or SPF1 [YEL031W] or KAR2 [YJL034W].
- 1-acylglycerophosphoethanolamine (18:1) [endoplasmic reticulum membrane] <-> 1-acylglycerophosphoethanolamine (18:1) [lipid particle]. 1-acylglycerophosphoethanolamine (18:1) transport, ER membrane-lipid particle, encoded by CDC48 [YDL126C] or SPF1 [YEL031W] or KAR2 [YJL034W].
- phosphatidate (1-16:0, 2-18:1) [lipid particle] <-> phosphatidate (1-16:0, 2-18:1) [endoplasmic reticulum membrane]. phosphatidate (1-16:0, 2-18:1) transport, lipid particle-ER membrane, encoded by CDC48 [YDL126C] or SPF1 [YEL031W] or KAR2 [YJL034W].
- phosphatidate (1-16:1, 2-18:1) [lipid particle] <-> phosphatidate (1-16:1, 2-18:1) [endoplasmic reticulum membrane]. phosphatidate (1-16:1, 2-18:1) transport, lipid particle-ER membrane, encoded by CDC48 [YDL126C] or SPF1 [YEL031W] or KAR2 [YJL034W].
- phosphatidate (1-18:0, 2-18:1) [lipid particle] <-> phosphatidate (1-18:0, 2-18:1) [endoplasmic reticulum membrane]. phosphatidate (1-18:0, 2-18:1) transport, lipid particle-ER membrane, encoded by CDC48 [YDL126C] or SPF1 [YEL031W] or KAR2 [YJL034W].
- phosphatidate (1-18:1, 2-18:1) [lipid particle] <-> phosphatidate (1-18:1, 2-18:1) [endoplasmic reticulum membrane]. phosphatidate (1-18:1, 2-18:1) transport, lipid particle-ER membrane, encoded by CDC48 [YDL126C] or SPF1 [YEL031W] or KAR2 [YJL034W].

Genes: CDC48, SPF1, KAR2

Subsystem: Transport [erm, lp]